118 (SBRG/bigg_models): genome-scale metabolic model of an organism or community that the file does not name
File 118.xml in the GitHub repository SBRG/bigg_models.

The model has 2733 reactions, 2334 metabolites and 1396 genes. Metabolites by compartment: cytosol 1089, extracellular 769, periplasm 476.

Subsystems (reactions, genes):
- Exchange and demand reactions: 343, 0
- Transport, Inner Membrane: 327, 247
- Transport, Outer Membrane Porin: 271, 10
- Glycerophospholipid Metabolism: 246, 24
- Cofactor and Prosthetic Group Biosynthesis: 226, 191
- Alternate Carbon Metabolism: 191, 170
- Nucleotide Salvage Pathway: 141, 79
- Cell Envelope Biosynthesis: 133, 51
- Inorganic Ion Transport and Metabolism: 117, 84
- Lipopolysaccharide Biosynthesis / Recycling: 56, 43
- Exchange: 54, 5
- Membrane Lipid Metabolism: 52, 17
- Oxidative Phosphorylation: 48, 94
- Transport, Outer Membrane: 44, 25
- Arginine and Proline Metabolism: 41, 41
- Murein Recycling: 38, 29
- Unassigned: 28, 37
- Purine and Pyrimidine Biosynthesis: 26, 23
- Tyrosine, Tryptophan, and Phenylalanine Metabolism: 23, 24
- tRNA Charging: 22, 24
- Glycolysis/Gluconeogenesis: 22, 33
- Transport: 20, 15
- Threonine and Lysine Metabolism: 19, 19
- Transport Outer Membrane Porin: 18, 4
- Valine, Leucine, and Isoleucine Metabolism: 16, 15
- Murein Biosynthesis: 15, 10
- Citric Acid Cycle: 14, 21
- Cysteine Metabolism: 14, 25
- Methionine Metabolism: 14, 13
- Glycine and Serine Metabolism: 14, 14
- Nitrogen Metabolism: 13, 16
- Pyruvate Metabolism: 11, 32
- Pentose Phosphate Pathway: 11, 13
- Alanine and Aspartate Metabolism: 10, 13
- Histidine Metabolism: 10, 9
- Methylglyoxal Metabolism: 9, 8
- Folate Metabolism: 9, 10
- 4 hydroxyphenylacetate catabolism: 9, 8
- Anaplerotic Reactions: 8, 10
- Aromatic Acid Breakdown: 8, 10
- Glutamate Metabolism: 6, 10
- Transport Inner Membrane: 6, 3
- Lipopolysaccharide Biosynthesis   Recycling: 6, 3
- Inner Membrane: 5, 1
- Glyoxylate Metabolism: 4, 4
- Lysine Metabolism: 3, 3
- Alternate Carbon source: 3, 5
- Reactions with no subsystem: 2, 0
- penicillin breakdown: 2, 4
- Lipopolysaccharide Biosynthesis Recycling: 2, 6
- Alternate Carbon metabolism: 1, 2
- Transport Outer Membrane: 1, 5
- Histidine metabolism: 1, 0
- Translation: 1, 1
- Tyrosine metabolism: 1, 1
- Tryptophan metabolism: 1, 1
- Benzoate degradation: 1, 1
- purine metabolism: 1, 1

Biomass reaction Ec_biomass_iJO1366_WT_53p95M: 0.180021 L-Phenylalanine [cytosol] + 0.03327 Putrescine [cytosol] + 2.4e-05 Co2+ [cytosol] + 0.004439 Phosphatidylglycerol (dihexadec-9-enoyl, n-C16:1) [cytosol] + 0.012379 Ammonium [cytosol] + 0.000223 10-Formyltetrahydrofolate [cytosol] + 0.005381 two linked disacharide tetrapeptide murein units (uncrosslinked, middle of chain) [periplasm] + 0.000605 two disacharide linked murein units, tripeptide crosslinked tetrapeptide (A2pm->D-ala) (middle of chain) [periplasm] + 0.001345 two linked disacharide tripeptide murein units (uncrosslinked, middle of chain) [periplasm] + 7e-06 molybdopterin cytosine dinucleotide [cytosol] + 0.004126 Sulfate [cytosol] + 4.5e-05 Nicotinamide adenine dinucleotide - reduced [cytosol] + 0.006744 Spermidine [cytosol] + 0.000673 three disacharide linked murein units (tetrapeptide crosslinked tetrapeptide (A2pm->D-ala) & tetrapeptide corsslinked tetrapeptide (A2pm->D-ala)) (middle of chain) [periplasm] + 0.000674 Cu2+ [cytosol] + 0.002288 Phosphatidylglycerol (dioctadec-11-enoyl, n-C18:1) [cytosol] + 0.282306 L-Isoleucine [cytosol] + 0.000223 S-Adenosyl-L-methionine [cytosol] + 0.024805 dTTP [cytosol] + 0.012366 phosphatidylethanolamine (dihexadecanoyl, n-C16:0) [cytosol] + 0.28742 L-Arginine [cytosol] + 0.411184 L-Valine [cytosol] + 0.000223 chorismate [cytosol] + 0.000223 Siroheme [cytosol] + 0.246506 L-Threonine [cytosol] + 0.000223 2-Demethylmenaquinol 8 [cytosol] + 0.000223 Protoheme [cytosol] + 0.154187 Glycogen [cytosol] + 0.000223 5-Methyltetrahydrofolate [cytosol] + 0.000223 Flavin adenine dinucleotide oxidized [cytosol] + 0.000324 Zinc [cytosol] + 0.000112 Nicotinamide adenine dinucleotide phosphate [cytosol] + 0.255712 L-Glutamate [cytosol] + 0.255712 L-Glutamine [cytosol] + 0.000116 bis-molybdopterin guanine dinucleotide [cytosol] + 0.000335 Nicotinamide adenine dinucleotide phosphate - reduced [cytosol] + 0.333448 L-Lysine [cytosol] + 0.024732 phosphatidylethanolamine (dihexadec-9enoyl, n-C16:1) [periplasm] + 0.000223 5,10-Methylenetetrahydrofolate [cytosol] + 0.000658 Mn2+ [cytosol] + 0.006388 Fe2+ [cytosol] + 0.149336 L-Methionine [cytosol] + 0.595297 Glycine [cytosol] + 0.000248 [4Fe-4S] iron-sulfur cluster [cytosol] + 0.000223 Reduced glutathione [cytosol] + 0.209121 GTP [cytosol] + 0.437778 L-Leucine [cytosol] + 0.000307 nickel [cytosol] + 0.055234 L-Tryptophan [cytosol] + 0.133993 L-Tyrosine [cytosol] + 0.000279 Acetyl-CoA [cytosol] + 0.499149 L-Alanine [cytosol] + 0.002944 cardiolipin (tetrahexadecanoyl, n-C16:0) [periplasm] + 0.088988 L-Cysteine [cytosol] + 0.00229 cardiolipin (tetrahexadec-9-enoyl, n-C16:1) [periplasm] + 0.004892 Phosphatidylglycerol (dihexadecanoyl, n-C16:0) [periplasm] + 7e-06 molybdopterin guanine dinucleotide [cytosol] + 0.001961 Phosphatidylglycerol (dioctadec-11-enoyl, n-C18:1) [periplasm] + 0.025612 dCTP [cytosol] + 0.18569 potassium [cytosol] + 0.000223 Heme O [cytosol] + 0.000223 Thiamine diphosphate [cytosol] + 0.000168 Coenzyme A [cytosol] + 0.031798 phosphatidylethanolamine (dihexadecanoyl, n-C16:0) [periplasm] + 0.000223 5,6,7,8-Tetrahydrofolate [cytosol] + 0.000223 Adenosylcobalamin [cytosol] + 7e-06 Molybdate [cytosol] + 0.003805 Phosphatidylglycerol (dihexadec-9-enoyl, n-C16:1) [periplasm] + 48.7529 H2O [cytosol] + 0.000223 Menaquinol 8 [cytosol] + 0.005707 Phosphatidylglycerol (dihexadecanoyl, n-C16:0) [cytosol] + 9.8e-05 Succinyl-CoA [cytosol] + 0.025612 dGTP [cytosol] + 0.000223 Pyridoxal 5'-phosphate [cytosol] + 0.024805 dATP [cytosol] + 0.214798 L-Proline [cytosol] + 0.234232 L-Aspartate [cytosol] + 0.005448 two disacharide linked murein units, tetrapeptide corsslinked tetrapeptide (A2pm->D-ala) (middle of chain) [periplasm] + 0.00118 cardiolipin (tetraoctadec-11-enoyl, n-C18:1) [periplasm] + 0.001787 Nicotinamide adenine dinucleotide [cytosol] + 3e-06 lipoate (protein bound) [cytosol] + 0.004957 phosphatidylethanolamine (dioctadec-11-enoyl, n-C18:1) [cytosol] + 0.234232 L-Asparagine [cytosol] + 0.004952 Chloride [cytosol] + 0.007428 Fe3+ [cytosol] + 0.000223 Riboflavin [cytosol] + 0.000223 Ubiquinol-8 [cytosol] + 0.004952 Calcium [cytosol] + 0.129799 CTP [cytosol] + 0.012747 phosphatidylethanolamine (dioctadec-11-enoyl, n-C18:1) [periplasm] + 0.092056 L-Histidine [cytosol] + 2e-06 Biotin [cytosol] + 0.000223 Enterochelin [cytosol] + 54.12 ATP [cytosol] + 0.140101 UTP [cytosol] + 3.1e-05 Malonyl-CoA [cytosol] + 2.5e-05 [2Fe-2S] iron-sulfur cluster [cytosol] + 5.5e-05 Undecaprenyl diphosphate [cytosol] + 0.008151 core oligosaccharide lipid A [extracellular] + 0.008253 magnesium [cytosol] + 0.209684 L-Serine [cytosol] + 0.009618 phosphatidylethanolamine (dihexadec-9enoyl, n-C16:1) [cytosol] => 53.95 ADP [cytosol] + 53.9459 Phosphate [cytosol] + 0.749831 Diphosphate [cytosol] + 53.95 H+ [cytosol]

Biomass reaction Ec_biomass_iJO1366_core_53p95M: 0.185265 L-Phenylalanine [cytosol] + 0.027017 dCTP [cytosol] + 2.5e-05 Co2+ [cytosol] + 0.013013 Ammonium [cytosol] + 0.195193 potassium [cytosol] + 0.004338 Sulfate [cytosol] + 0.241055 L-Asparagine [cytosol] + 0.000709 Cu2+ [cytosol] + 0.000576 Coenzyme A [cytosol] + 0.290529 L-Isoleucine [cytosol] + 0.612638 Glycine [cytosol] + 0.026166 dTTP [cytosol] + 0.017868 phosphatidylethanolamine (dihexadecanoyl, n-C16:0) [cytosol] + 0.045946 phosphatidylethanolamine (dihexadecanoyl, n-C16:0) [periplasm] + 0.423162 L-Valine [cytosol] + 0.000223 Siroheme [cytosol] + 0.253687 L-Threonine [cytosol] + 0.000223 Protoheme [cytosol] + 0.000223 Flavin adenine dinucleotide oxidized [cytosol] + 0.000341 Zinc [cytosol] + 0.000447 Nicotinamide adenine dinucleotide phosphate [cytosol] + 0.26316 L-Glutamate [cytosol] + 0.000122 bis-molybdopterin guanine dinucleotide [cytosol] + 0.019456 KDO(2)-lipid IV(A) [extracellular] + 0.343161 L-Lysine [cytosol] + 0.013894 two disacharide linked murein units, pentapeptide crosslinked tetrapeptide (A2pm->D-ala) (middle of chain) [periplasm] + 0.215096 GTP [cytosol] + 0.000223 5,10-Methylenetetrahydrofolate [cytosol] + 0.000223 2-Octaprenyl-6-hydroxyphenol [cytosol] + 0.000691 Mn2+ [cytosol] + 0.006715 Fe2+ [cytosol] + 0.153686 L-Methionine [cytosol] + 0.000223 S-Adenosyl-L-methionine [cytosol] + 0.00026 [4Fe-4S] iron-sulfur cluster [cytosol] + 0.26316 L-Glutamine [cytosol] + 0.450531 L-Leucine [cytosol] + 0.000323 nickel [cytosol] + 0.056843 L-Tryptophan [cytosol] + 0.137896 L-Tyrosine [cytosol] + 0.000223 5,6,7,8-Tetrahydrofolate [cytosol] + 0.513689 L-Alanine [cytosol] + 0.241055 L-Aspartate [cytosol] + 0.133508 CTP [cytosol] + 0.054154 phosphatidylethanolamine (dihexadec-9enoyl, n-C16:1) [cytosol] + 0.000223 10-Formyltetrahydrofolate [cytosol] + 0.000223 Thiamine diphosphate [cytosol] + 0.295792 L-Arginine [cytosol] + 7e-06 Molybdate [cytosol] + 48.6015 H2O [cytosol] + 0.027017 dGTP [cytosol] + 0.000223 Pyridoxal 5'-phosphate [cytosol] + 0.026166 dATP [cytosol] + 0.221055 L-Proline [cytosol] + 0.09158 L-Cysteine [cytosol] + 0.001831 Nicotinamide adenine dinucleotide [cytosol] + 0.005205 Chloride [cytosol] + 0.02106 phosphatidylethanolamine (dihexadec-9enoyl, n-C16:1) [periplasm] + 0.007808 Fe3+ [cytosol] + 0.000223 Riboflavin [cytosol] + 0.005205 Calcium [cytosol] + 0.094738 L-Histidine [cytosol] + 0.008675 magnesium [cytosol] + 2e-06 Biotin [cytosol] + 54.1248 ATP [cytosol] + 0.144104 UTP [cytosol] + 2.6e-05 [2Fe-2S] iron-sulfur cluster [cytosol] + 0.215792 L-Serine [cytosol] + 5.5e-05 Undecaprenyl diphosphate [cytosol] => 53.95 ADP [cytosol] + 53.9457 Phosphate [cytosol] + 0.773903 Diphosphate [cytosol] + 53.95 H+ [cytosol]